Cardiolipin Biosynthesis CL(a-13:0/i-14:0/i-14:0/a-17:0)[rac] (PW591840)

Organism: Bos taurus
Category: Metabolic
Propagated by homology from PW398255

Description:
Cardiolipin (CL) is an important component of the inner mitochondrial membrane where it constitutes about 20% of the total lipid composition. It is essential for the optimal function of numerous enzymes that are involved in mitochondrial energy metabolism (Wikipedia). Cardiolipin biosynthesis occurs mainly in the mitochondria, but there also exists an alternative synthesis route for CDP-diacylglycerol that takes place in the endoplasmic reticulum. This second route may supplement this pathway. All membrane-localized enzymes are coloured dark green in the image. First, dihydroxyacetone phosphate (or glycerone phosphate) from glycolysis is used by the cytosolic enzyme glycerol-3-phosphate dehydrogenase [NAD(+)] to synthesize sn-glycerol 3-phosphate. Second, the mitochondrial outer membrane enzyme glycerol-3-phosphate acyltransferase esterifies an acyl-group to the sn-1 position of sn-glycerol 3-phosphate to form 1-acyl-sn-glycerol 3-phosphate (lysophosphatidic acid or LPA). Third, the enzyme 1-acyl-sn-glycerol-3-phosphate acyltransferase converts LPA into phosphatidic acid (PA or 1,2-diacyl-sn-glycerol 3-phosphate) by esterifying an acyl-group to the sn-2 position of the glycerol backbone. PA is then transferred to the inner mitochondrial membrane to continue cardiolipin synthesis. Fourth, magnesium-dependent phosphatidate cytidylyltransferase catalyzes the conversion of PA into CDP-diacylglycerol. Fifth, CDP-diacylglycerol--glycerol-3-phosphate 3-phosphatidyltransferase synthesizes phosphatidylglycerophosphate (PGP). Sixth, phosphatidylglycerophosphatase and protein-tyrosine phosphatase dephosphorylates PGP to form phosphatidylglycerol (PG). Last, cardiolipin synthase catalyzes the synthesis of cardiolipin by transferring a phosphatidyl group from a second CDP-diacylglycerol to PG. It requires a divalent metal cation cofactor.

Proteins:
Glycerol-3-phosphate dehydrogenase [NAD(+)], cytoplasmic (GPD1, Q5EA88); Glycerol-3-phosphate dehydrogenase [NAD(+)], cytoplasmic (GPD1, Q2HJE6); Phosphatidate cytidylyltransferase 2 (CDS2, A0JNC1); CDP-diacylglycerol--glycerol-3-phosphate 3-phosphatidyltransferase, mitochondrial (PGS1, Q2KJ28); Glycerol-3-phosphate acyltransferase; 1-Acyl-sn-glycerol-3-phosphate acyltransferase epsilon; Phosphatidylglycerophosphatase and protein-tyrosine phosphatase 1; Cardiolipin synthase

Genes in the diagram:
GPAM, AGPAT4, PTPMT1, CRLS1

Metabolites:
Anteisotridecanoyl-CoA; CDP-DG(a-13:0/i-14:0); CDP-DG(i-14:0/a-17:0); Coenzyme A; Cytidine monophosphate; Cytidine triphosphate; Dihydroxyacetone phosphate; Glycerol 3-phosphate; Hydrogen Ion; Isotetradecanoyl-CoA; LysoPA(a-13:0/0:0); NAD; NADH; PA(a-13:0/i-14:0); PG(16:0/16:0); PGP(a-13:0/i-14:0); Phosphate; Pyrophosphate; Water

Reactions among these elements:
1. Dihydroxyacetone phosphate + NADH => Glycerol 3-phosphate + NAD; catalyst: Glycerol-3-phosphate dehydrogenase [NAD(+)], cytoplasmic (GPD1)
2. Anteisotridecanoyl-CoA + Glycerol 3-phosphate => Coenzyme A + LysoPA(a-13:0/0:0); catalyst: Glycerol-3-phosphate acyltransferase
3. LysoPA(a-13:0/0:0) + Isotetradecanoyl-CoA => PA(a-13:0/i-14:0) + Coenzyme A; catalyst: 1-Acyl-sn-glycerol-3-phosphate acyltransferase epsilon
4. Cytidine triphosphate + PA(a-13:0/i-14:0) => Pyrophosphate + CDP-DG(a-13:0/i-14:0); catalyst: Phosphatidate cytidylyltransferase 2
5. CDP-DG(a-13:0/i-14:0) + Glycerol 3-phosphate => PGP(a-13:0/i-14:0) + Cytidine monophosphate; catalyst: CDP-diacylglycerol--glycerol-3-phosphate 3-phosphatidyltransferase, mitochondrial